One subsystem of P2_A1 (Mvgnu/glyclact), a genome-scale metabolic model of an organism or community that the file does not name: 6 reactions and 16 genes.
The model file names no subsystems; reactions are grouped by the subsystem or pathway that their identifiers have in BiGG, VMH, KEGG or MetaCyc, so a group may be only a fragment of its pathway.

1. Methylglyoxal synthase, EC 4.2.3.3
   Dihydroxyacetone phosphate -> Methylglyoxal + Phosphate  (cytosol)
   Genes: JBDKMCIM_02958 (can also be spontaneous)

2. Aldose reductase (methylglyoxal), EC 1.1.1.-
   H+ + Methylglyoxal + NADPH -> Acetol cytosol + NADP+  (cytosol)
   Genes: JBDKMCIM_00698 or JBDKMCIM_01066 or JBDKMCIM_01165 or JBDKMCIM_01699 or JBDKMCIM_02124 or JBDKMCIM_02135 or JBDKMCIM_02471 or JBDKMCIM_02527 or JBDKMCIM_03277 or JBDKMCIM_04049

3. D-Lactaldehyde:NAD+ 1-oxidoreductase, EC 1.1.1.78, 1.1.1.79
   H+ + Methylglyoxal + NADH -> D-Lactaldehyde + NAD+  (cytosol)
   Genes: JBDKMCIM_03572

4. Lacaldehyde reductase (R-propane-1,2-diol forming), EC 1.1.1.77
   H+ + D-Lactaldehyde + NADH <-> (R)-Propane-1,2-diol + NAD+  (cytosol)
   Genes: JBDKMCIM_03921

5. Lactoylglutathione lyase, EC 4.4.1.5
   Reduced glutathione + Methylglyoxal -> (R)-S-Lactoylglutathione  (cytosol)
   Genes: JBDKMCIM_02691 or JBDKMCIM_03846

6. Hydroxyacylglutathione hydrolase, EC 3.1.2.6
   H2O + (R)-S-Lactoylglutathione -> Reduced glutathione + H+ + D-Lactate  (cytosol)
   Genes: JBDKMCIM_00692

Subsystem: Methylglyoxal Metabolism